Carbon metabolism - Streptomyces globisporus
KEGG pathway sgb01200
Organism: Streptomyces globisporus (Prokaryotes > Bacteria > Actinomycetota > Streptomyces)
Projected from a reference pathway through KEGG orthologs, so not all of it need apply to this organism.
Class: Pathway map

Carbon metabolism is the most basic aspect of life. This map presents an overall view of central carbon metabolism, where the number of carbons is shown for each compound denoted by a circle, excluding a cofactor (CoA, CoM, THF, or THMPT) that is replaced by an asterisk. The map contains carbon utilization pathways of glycolysis (map00010), pentose phosphate pathway (map00030), and citrate cycle (map00020), and six known carbon fixation pathways (map00710 and map00720) as well as some pathways of methane metabolism (map00680). The six carbon fixation pathways are: (1) reductive pentose phosphate cycle (Calvin cycle) in plants and cyanobacteria that perform oxygenic photosynthesis, (2) reductive citrate cycle in photosynthetic green sulfur bacteria and some chemolithoautotrophs, (3) 3-hydroxypropionate bi-cycle in photosynthetic green nonsulfur bacteria, two variants of 4-hydroxybutyrate pathways in Crenarchaeota called (4) hydroxypropionate-hydroxybutyrate cycle and (5) dicarboxylate-hydroxybutyrate cycle, and (6) reductive acetyl-CoA pathway in methanogenic bacteria.

[Pentose phosphate pathway (Pentose phosphate cycle) (module M00004, complete in this genome)]
1) beta-D-Glucose 6-phosphate => D-Glucono-1,5-lactone 6-phosphate. beta-D-Glucose 6-phosphate + NADP+ <=> D-Glucono-1,5-lactone 6-phosphate + NADPH + H+ (R02736, EC 1.1.1.363, 1.1.1.49). Catalysed by glucose-6-phosphate 1-dehydrogenase: WQO_07420. Alternatively: beta-D-Glucose 6-phosphate + NAD+ <=> D-Glucono-1,5-lactone 6-phosphate + NADH + H+ (R10907, EC 1.1.1.363). Catalysed by glucose-6-phosphate 1-dehydrogenase: WQO_07420.
2) D-Glucono-1,5-lactone 6-phosphate => 6-Phospho-D-gluconate. D-Glucono-1,5-lactone 6-phosphate + H2O <=> 6-Phospho-D-gluconate (R02035, EC 3.1.1.31). Catalysed by 6-phosphogluconolactonase: WQO_07430; 6-phosphogluconolactonase: WQO_28700.
3) 6-Phospho-D-gluconate => D-Ribulose 5-phosphate. 6-Phospho-D-gluconate + NADP+ <=> D-Ribulose 5-phosphate + CO2 + NADPH + H+ (R01528, EC 1.1.1.44). Catalysed by 6-phosphogluconate dehydrogenase: WQO_17215, WQO_31330. Alternatively: 6-Phospho-D-gluconate + NAD+ <=> D-Ribulose 5-phosphate + CO2 + NADH + H+ (R10221, EC 1.1.1.343). Catalysed by 6-phosphogluconate dehydrogenase: WQO_17215, WQO_31330.
4) D-Ribulose 5-phosphate <=> D-Xylulose 5-phosphate (R01529, EC 5.1.3.1). Catalysed by ribulose-phosphate 3-epimerase: WQO_05080.
5) From the product of step 3: D-Ribulose 5-phosphate <=> D-Ribose 5-phosphate. D-Ribose 5-phosphate <=> D-Ribulose 5-phosphate (R01056, EC 5.3.1.6). Catalysed by ribose 5-phosphate isomerase B: WQO_10900.
6) D-Ribose 5-phosphate + D-Xylulose 5-phosphate <=> Sedoheptulose 7-phosphate + D-Glyceraldehyde 3-phosphate. Sedoheptulose 7-phosphate + D-Glyceraldehyde 3-phosphate <=> D-Ribose 5-phosphate + D-Xylulose 5-phosphate (R01641, EC 2.2.1.1). Catalysed by transketolase: WQO_07410, WQO_10940, WQO_30980.
7) Sedoheptulose 7-phosphate + D-Glyceraldehyde 3-phosphate <=> D-Erythrose 4-phosphate + D-Fructose 6-phosphate (R08575, EC 2.2.1.2). Catalysed by transaldolase: WQO_07415, WQO_24515.
8) D-Erythrose 4-phosphate + D-Xylulose 5-phosphate <=> D-Fructose 6-phosphate + D-Glyceraldehyde 3-phosphate. D-Fructose 6-phosphate + D-Glyceraldehyde 3-phosphate <=> D-Erythrose 4-phosphate + D-Xylulose 5-phosphate (R01067, EC 2.2.1.1). Catalysed by transketolase: WQO_07410, WQO_10940, WQO_30980.
9) D-Fructose 6-phosphate <=> alpha-D-Glucose 6-phosphate. alpha-D-Glucose 6-phosphate <=> D-Fructose 6-phosphate (R13199, EC 5.3.1.9). Catalysed by glucose-6-phosphate isomerase: WQO_07450.
10) alpha-D-Glucose 6-phosphate <=> beta-D-Glucose 6-phosphate (R02739, EC 5.3.1.9). Catalysed by glucose-6-phosphate isomerase: WQO_07450.

[Glycolysis (Embden-Meyerhof pathway), glucose => pyruvate (module M00001, complete in this genome)]
1) alpha-D-Glucose => alpha-D-Glucose 6-phosphate. ATP + alpha-D-Glucose <=> ADP + alpha-D-Glucose 6-phosphate (R01786, EC 2.7.1.2). Catalysed by glucokinase: WQO_02430, WQO_08430, WQO_15320, WQO_28885. Alternatively: Polyphosphate + alpha-D-Glucose <=> Polyphosphate + alpha-D-Glucose 6-phosphate (R02189, EC 2.7.1.63). Catalysed by polyphosphate glucokinase: WQO_23090.
2) alpha-D-Glucose 6-phosphate <=> D-Fructose 6-phosphate. Reaction R13199 (WQO_07450), as in step 9 of module M00004.
3) D-Fructose 6-phosphate => D-Fructose 1,6-bisphosphate. ATP + D-Fructose 6-phosphate <=> ADP + D-Fructose 1,6-bisphosphate (R00756, EC 2.7.1.11). Catalysed by ATP-dependent phosphofructokinase / diphosphate-dependent phosphofructokinase: WQO_04085, WQO_24955.
4) D-Fructose 1,6-bisphosphate <=> Glycerone phosphate + D-Glyceraldehyde 3-phosphate (R01068, EC 4.1.2.13). Catalysed by fructose-bisphosphate aldolase, class II: WQO_18625, WQO_33150.
5) Glycerone phosphate <=> D-Glyceraldehyde 3-phosphate. D-Glyceraldehyde 3-phosphate <=> Glycerone phosphate (R01015, EC 5.3.1.1). Catalysed by triosephosphate isomerase (TIM): WQO_07465.
6) D-Glyceraldehyde 3-phosphate <=> 3-Phospho-D-glyceroyl phosphate. D-Glyceraldehyde 3-phosphate + Orthophosphate + NAD+ <=> 3-Phospho-D-glyceroyl phosphate + NADH + H+ (R01061, EC 1.2.1.12). Catalysed by glyceraldehyde 3-phosphate dehydrogenase (phosphorylating): WQO_07475, WQO_30900.
7) 3-Phospho-D-glyceroyl phosphate <=> 3-Phospho-D-glycerate. ATP + 3-Phospho-D-glycerate <=> ADP + 3-Phospho-D-glyceroyl phosphate (R01512, EC 2.7.2.3). Catalysed by phosphoglycerate kinase: pgk (WQO_07470).
8) 3-Phospho-D-glycerate <=> 2-Phospho-D-glycerate. 2-Phospho-D-glycerate <=> 3-Phospho-D-glycerate (R01518, EC 5.4.2.11). Catalysed by 2,3-bisphosphoglycerate-dependent phosphoglycerate mutase: WQO_15600.
9) 2-Phospho-D-glycerate <=> Phosphoenolpyruvate. 2-Phospho-D-glycerate <=> Phosphoenolpyruvate + H2O (R00658, EC 4.2.1.11). Catalysed by enolase 1/2/3: eno (WQO_01450), eno (WQO_13335).
10) Phosphoenolpyruvate => Pyruvate. ATP + Pyruvate <=> ADP + Phosphoenolpyruvate (R00200, EC 2.7.1.40). Catalysed by pyruvate kinase: WQO_07740, WQO_24940.

[Citrate cycle (TCA cycle, Krebs cycle) (module M00009, complete in this genome)]
1) Acetyl-CoA + Oxaloacetate <=> Citrate. Citrate + CoA <=> Acetyl-CoA + H2O + Oxaloacetate (R00351, EC 2.3.3.1). Catalysed by citrate synthase: WQO_11395, WQO_20330, WQO_27050, WQO_27055.
2) Citrate => Isocitrate. Citrate <=> cis-Aconitate + H2O (R01325, EC 4.2.1.3). Catalysed by aconitate hydratase A / 2-methylisocitrate dehydratase: acnA (WQO_27765). Then: Isocitrate <=> cis-Aconitate + H2O (R01900, EC 4.2.1.3). Catalysed by aconitate hydratase A / 2-methylisocitrate dehydratase: acnA. Alternatively: Citrate <=> Isocitrate (R01324, EC 4.2.1.3). Catalysed by aconitate hydratase A / 2-methylisocitrate dehydratase: acnA.
3) Isocitrate => 2-Oxoglutarate. Isocitrate + NADP+ <=> Oxalosuccinate + NADPH + H+ (R01899, EC 1.1.1.42). Catalysed by isocitrate dehydrogenase: WQO_29195. Then: Oxalosuccinate <=> 2-Oxoglutarate + CO2 (R00268, EC 1.1.1.42). Catalysed by isocitrate dehydrogenase: WQO_29195. Alternatively: Isocitrate + NADP+ <=> 2-Oxoglutarate + CO2 + NADPH + H+ (R00267, EC 1.1.1.42). Catalysed by isocitrate dehydrogenase: WQO_29195.
4) 2-Oxoglutarate + Enzyme N6-(lipoyl)lysine => [Dihydrolipoyllysine-residue succinyltransferase] S-succinyldihydrolipoyllysine. 2-Oxoglutarate + Thiamin diphosphate <=> 3-Carboxy-1-hydroxypropyl-ThPP + CO2 (R00621, EC 1.2.4.2). Catalysed by multifunctional 2-oxoglutarate metabolism enzyme: kgd (WQO_24325). Then: 3-Carboxy-1-hydroxypropyl-ThPP + Enzyme N6-(lipoyl)lysine <=> [Dihydrolipoyllysine-residue succinyltransferase] S-succinyldihydrolipoyllysine + Thiamin diphosphate (R03316, EC 1.2.4.2). Catalysed by multifunctional 2-oxoglutarate metabolism enzyme: kgd. Alternatively: 2-Oxoglutarate + Enzyme N6-(lipoyl)lysine <=> [Dihydrolipoyllysine-residue succinyltransferase] S-succinyldihydrolipoyllysine + CO2 (R01700, EC 1.2.4.2). Catalysed by multifunctional 2-oxoglutarate metabolism enzyme: kgd.
5) [Dihydrolipoyllysine-residue succinyltransferase] S-succinyldihydrolipoyllysine => Succinyl-CoA + Enzyme N6-(dihydrolipoyl)lysine. Succinyl-CoA + Enzyme N6-(dihydrolipoyl)lysine <=> CoA + [Dihydrolipoyllysine-residue succinyltransferase] S-succinyldihydrolipoyllysine (R02570, EC 2.3.1.61). Catalysed by multifunctional 2-oxoglutarate metabolism enzyme: kgd.
6) Enzyme N6-(dihydrolipoyl)lysine => Enzyme N6-(lipoyl)lysine. Enzyme N6-(dihydrolipoyl)lysine + NAD+ <=> Enzyme N6-(lipoyl)lysine + NADH + H+ (R07618, EC 1.8.1.4). Catalysed by dihydrolipoyl dehydrogenase: WQO_08670.
* Alternative to steps 4-5: 2-Oxoglutarate <=> Succinyl-CoA. 2 Reduced ferredoxin + Succinyl-CoA + CO2 + 2 H+ <=> 2 Oxidized ferredoxin + 2-Oxoglutarate + CoA (R01197, EC 1.2.7.11, 1.2.7.3). Catalysed by 2-oxoglutarate/2-oxoacid ferredoxin oxidoreductase subunit alpha: WQO_21040; 2-oxoglutarate/2-oxoacid ferredoxin oxidoreductase subunit beta: WQO_21035.
7) Succinyl-CoA <=> Succinate. ATP + Succinate + CoA <=> ADP + Orthophosphate + Succinyl-CoA (R00405, EC 6.2.1.5). Catalysed by succinyl-CoA synthetase alpha subunit: WQO_21965; succinyl-CoA synthetase beta subunit: WQO_21960.
8) Succinate <=> Fumarate. Quinone + Succinate <=> Hydroquinone + Fumarate (R02164, EC 1.3.5.1). Catalysed by succinate dehydrogenase flavoprotein subunit: WQO_22125, sdhA (WQO_31650); succinate dehydrogenase iron-sulfur subunit: WQO_22120, WQO_31655; succinate dehydrogenase cytochrome b subunit: WQO_22135, WQO_31645; succinate dehydrogenase membrane anchor subunit: WQO_22130.
9) Fumarate <=> (S)-Malate. (S)-Malate <=> Fumarate + H2O (R01082, EC 4.2.1.2). Catalysed by fumarate hydratase, class I: WQO_23040; fumarate hydratase, class II: aspA (WQO_22990).
10) (S)-Malate <=> Oxaloacetate. (S)-Malate + NAD+ <=> Oxaloacetate + NADH + H+ (R00342, EC 1.1.1.37). Catalysed by malate dehydrogenase: WQO_22020.

[Glyoxylate cycle (module M00012, complete in this genome)]
1) Acetyl-CoA + Oxaloacetate <=> Citrate. Reaction R00351 (WQO_11395, WQO_20330, WQO_27050, WQO_27055), as in step 1 of module M00009.
2) Citrate => cis-Aconitate. Reaction R01325 (acnA), as in step 2 of module M00009.
3) cis-Aconitate => Isocitrate. Reaction R01900 (acnA), as in step 2 of module M00009.
4) Isocitrate => Glyoxylate. Isocitrate <=> Succinate + Glyoxylate (R00479, EC 4.1.3.1). Catalysed by isocitrate/methylisocitrate lyase: WQO_01395.
5) Acetyl-CoA + Glyoxylate <=> (S)-Malate. (S)-Malate + CoA <=> Acetyl-CoA + H2O + Glyoxylate (R00472, EC 2.3.3.9). Catalysed by malate synthase: WQO_01390, WQO_28765.
6) (S)-Malate <=> Oxaloacetate. Reaction R00342 (WQO_22020), as in step 10 of module M00009.

[Glycine cleavage system (module M00621, complete in this genome)]
1) Glycine + Lipoylprotein <=> [Protein]-S8-aminomethyldihydrolipoyllysine + CO2 (R03425, EC 1.4.4.2). Catalysed by glycine cleavage system P protein (glycine dehydrogenase): WQO_04660.
2) [Protein]-S8-aminomethyldihydrolipoyllysine + Tetrahydrofolate <=> Dihydrolipoylprotein + 5,10-Methylenetetrahydrofolate + Ammonia (R04125, EC 2.1.2.10). Catalysed by glycine cleavage system T protein (aminomethyltransferase): WQO_25275.
3) Dihydrolipoylprotein => Lipoylprotein. Dihydrolipoylprotein + NAD+ <=> Lipoylprotein + NADH + H+ (R03815, EC 1.8.1.4). Catalysed by dihydrolipoyl dehydrogenase: WQO_08670.
4) From the substrate of step 2: Glycine + Tetrahydrofolate => Ammonia + 5,10-Methylenetetrahydrofolate. Glycine + Tetrahydrofolate + NAD+ <=> 5,10-Methylenetetrahydrofolate + Ammonia + CO2 + NADH + H+ (R01221, EC 1.4.1.27). Catalysed by glycine cleavage system P protein (glycine dehydrogenase): WQO_04660; dihydrolipoyl dehydrogenase: WQO_08670; glycine cleavage system T protein (aminomethyltransferase): WQO_25275; glycine cleavage system H protein: WQO_25270.

[Serine biosynthesis, glycerate-3P => serine (module M00020, complete in this genome)]
1) 3-Phospho-D-glycerate => 3-Phosphonooxypyruvate. 3-Phospho-D-glycerate + NAD+ <=> 3-Phosphonooxypyruvate + NADH + H+ (R01513, EC 1.1.1.95). Catalysed by D-3-phosphoglycerate dehydrogenase / 2-oxoglutarate reductase: WQO_25495, WQO_33395.
2) 3-Phosphonooxypyruvate => O-Phospho-L-serine. O-Phospho-L-serine + 2-Oxoglutarate <=> 3-Phosphonooxypyruvate + L-Glutamate (R04173, EC 2.6.1.52). Catalysed by phosphoserine aminotransferase: WQO_20195.
3) O-Phospho-L-serine => L-Serine. O-Phospho-L-serine + H2O <=> L-Serine + Orthophosphate (R00582, EC 3.1.3.3). Catalysed by phosphoserine phosphatase: WQO_06880.

[Propanoyl-CoA metabolism, propanoyl-CoA => succinyl-CoA (module M00741, complete in this genome)]
1) Propanoyl-CoA => (S)-Methylmalonyl-CoA. ATP + Propanoyl-CoA + HCO3- <=> ADP + Orthophosphate + (S)-Methylmalonyl-CoA (R01859, EC 6.4.1.3). Catalysed by acetyl-CoA/propionyl-CoA/long-chain acyl-CoA carboxylase, biotin carboxylase, biotin carboxyl carrier protein: WQO_22460; propionyl-CoA/long-chain acyl-CoA carboxylase carboxyl transferase subunit: WQO_22480; acyl-CoA carboxylase epsilon subunit: WQO_22475.
2) (S)-Methylmalonyl-CoA => (R)-Methylmalonyl-CoA. (R)-Methylmalonyl-CoA <=> (S)-Methylmalonyl-CoA (R02765, EC 5.1.99.1). Catalysed by methylmalonyl-CoA/ethylmalonyl-CoA epimerase: WQO_24810.
3) (R)-Methylmalonyl-CoA <=> Succinyl-CoA (R00833, EC 5.4.99.2). Catalysed by methylmalonyl-CoA mutase: WQO_01290, WQO_01295.

[Phosphate acetyltransferase-acetate kinase pathway, acetyl-CoA => acetate (module M00579, complete in this genome)]
1) Acetyl-CoA <=> Acetyl phosphate. Acetyl-CoA + Orthophosphate <=> CoA + Acetyl phosphate (R00230, EC 2.3.1.8). Catalysed by phosphate acetyltransferase: WQO_24950.
2) Acetyl phosphate <=> Acetate. ATP + Acetate <=> ADP + Acetyl phosphate (R00315, EC 2.7.2.1). Catalysed by acetate kinase: WQO_24945, WQO_32795.

[Reductive pentose phosphate cycle (Calvin cycle) (module M00165, partly present)]
1) CO2 + D-Ribulose 1,5-bisphosphate => 3-Phospho-D-glycerate. Reaction R00024. No gene is listed for this step.
2) 3-Phospho-D-glycerate <=> 3-Phospho-D-glyceroyl phosphate. Reaction R01512 (pgk), as in step 7 of module M00001.
3) 3-Phospho-D-glyceroyl phosphate <=> D-Glyceraldehyde 3-phosphate. Reaction R01061 (WQO_07475, WQO_30900), as in step 6 of module M00001.
4) D-Glyceraldehyde 3-phosphate <=> Glycerone phosphate. Reaction R01015 (WQO_07465), as in step 5 of module M00001.
5) D-Glyceraldehyde 3-phosphate + Glycerone phosphate <=> D-Fructose 1,6-bisphosphate. Reaction R01068 (WQO_18625, WQO_33150), as in step 4 of module M00001.
6) D-Fructose 1,6-bisphosphate => D-Fructose 6-phosphate. D-Fructose 1,6-bisphosphate + H2O <=> D-Fructose 6-phosphate + Orthophosphate (R00762, EC 3.1.3.11). Catalysed by fructose-1,6-bisphosphatase II: WQO_23055.
7) D-Fructose 6-phosphate + D-Glyceraldehyde 3-phosphate <=> D-Erythrose 4-phosphate + D-Xylulose 5-phosphate. Reaction R01067 (WQO_07410, WQO_10940, WQO_30980), as in step 8 of module M00004.
8) D-Erythrose 4-phosphate + Glycerone phosphate => Sedoheptulose 1,7-bisphosphate. Sedoheptulose 1,7-bisphosphate <=> Glycerone phosphate + D-Erythrose 4-phosphate (R01829, EC 4.1.2.13). Catalysed by fructose-bisphosphate aldolase, class II: WQO_18625, WQO_33150.
9) From the product of step 7: D-Erythrose 4-phosphate + D-Fructose 6-phosphate <=> Sedoheptulose 7-phosphate + D-Glyceraldehyde 3-phosphate. Reaction R08575 (WQO_07415, WQO_24515), as in step 7 of module M00004.
10) From the product of step 8: Sedoheptulose 1,7-bisphosphate => Sedoheptulose 7-phosphate. Reaction R01845. No gene is listed for this step.
11) Sedoheptulose 7-phosphate + D-Glyceraldehyde 3-phosphate <=> D-Ribose 5-phosphate + D-Xylulose 5-phosphate. Reaction R01641 (WQO_07410, WQO_10940, WQO_30980), as in step 6 of module M00004.
12) D-Ribose 5-phosphate <=> D-Ribulose 5-phosphate. Reaction R01056 (WQO_10900), as in step 5 of module M00004.
13) From the product of step 11: D-Xylulose 5-phosphate <=> D-Ribulose 5-phosphate. Reaction R01529 (WQO_05080), as in step 4 of module M00004.
14) D-Ribulose 5-phosphate => D-Ribulose 1,5-bisphosphate. Reaction R01523. No gene is listed for this step.

[Reductive citrate cycle (Arnon-Buchanan cycle) (module M00173, partly present)]
1) Acetyl-CoA <=> Pyruvate. 2 Reduced ferredoxin + Acetyl-CoA + CO2 + 2 H+ <=> 2 Oxidized ferredoxin + Pyruvate + CoA (R01196, EC 1.2.7.11). Catalysed by 2-oxoglutarate/2-oxoacid ferredoxin oxidoreductase subunit alpha: WQO_21040; 2-oxoglutarate/2-oxoacid ferredoxin oxidoreductase subunit beta: WQO_21035.
2) Pyruvate => Phosphoenolpyruvate. ATP + Pyruvate + H2O <=> AMP + Phosphoenolpyruvate + Orthophosphate (R00199, EC 2.7.9.2). Catalysed by pyruvate, water dikinase: WQO_03545, WQO_33715. Alternatively: ATP + Pyruvate + Orthophosphate <=> AMP + Phosphoenolpyruvate + Diphosphate (R00206, EC 2.7.9.1). Catalysed by pyruvate, orthophosphate dikinase: WQO_10215.
3) Phosphoenolpyruvate => Oxaloacetate. Orthophosphate + Oxaloacetate <=> H2O + Phosphoenolpyruvate + CO2 (R00345, EC 4.1.1.31). Catalysed by phosphoenolpyruvate carboxylase: WQO_13640.
4) Oxaloacetate <=> (S)-Malate. Reaction R00342 (WQO_22020), as in step 10 of module M00009.
5) (S)-Malate <=> Fumarate. Reaction R01082 (WQO_23040, aspA), as in step 9 of module M00009.
6) Fumarate <=> Succinate. Reaction R02164 (WQO_22125, sdhA, WQO_22120, WQO_31655, WQO_22135, WQO_31645, WQO_22130), as in step 8 of module M00009.
7) Succinate <=> Succinyl-CoA. Reaction R00405 (WQO_21965, WQO_21960), as in step 7 of module M00009.
8) Succinyl-CoA <=> 2-Oxoglutarate. Reaction R01197 (WQO_21040, WQO_21035), as in the alternative to steps 4-5 of module M00009.
9) 2-Oxoglutarate <=> Isocitrate. Reaction R00267 (WQO_29195), as in step 3 of module M00009.
10) Isocitrate => cis-Aconitate. Reaction R01900 (acnA), as in step 2 of module M00009.
11) cis-Aconitate => Citrate. Reaction R01325 (acnA), as in step 2 of module M00009.
12) Citrate => (3S)-Citryl-CoA. Reaction R01322. No gene is listed for this step.
13) (3S)-Citryl-CoA => Oxaloacetate + Acetyl-CoA. Reaction R00354. No gene is listed for this step.

[Semi-phosphorylative Entner-Doudoroff pathway, gluconate => glycerate-3P (module M00308, partly present)]
1) D-Gluconic acid => 2-Dehydro-3-deoxy-D-gluconate. Reaction R01538. No gene is listed for this step.
2) 2-Dehydro-3-deoxy-D-gluconate => 2-Dehydro-3-deoxy-6-phospho-D-gluconate. ATP + 2-Dehydro-3-deoxy-D-gluconate <=> ADP + 2-Dehydro-3-deoxy-6-phospho-D-gluconate (R01541, EC 2.7.1.45). Catalysed by 2-dehydro-3-deoxygluconokinase: WQO_22755.
3) 2-Dehydro-3-deoxy-6-phospho-D-gluconate <=> D-Glyceraldehyde 3-phosphate + Pyruvate (R05605, EC 4.1.2.14). Catalysed by 2-dehydro-3-deoxyphosphogluconate aldolase / (4S)-4-hydroxy-2-oxoglutarate aldolase: WQO_09270.
4) D-Glyceraldehyde 3-phosphate <=> 3-Phospho-D-glyceroyl phosphate. Reaction R01061 (WQO_07475, WQO_30900), as in step 6 of module M00001.
5) 3-Phospho-D-glyceroyl phosphate <=> 3-Phospho-D-glycerate. Reaction R01512 (pgk), as in step 7 of module M00001.

[Further reactions]
* Acetyl-CoA => Malonyl-CoA. ATP + Acetyl-CoA + HCO3- <=> ADP + Orthophosphate + Malonyl-CoA (R00742, EC 6.4.1.2). Catalysed by acetyl-CoA/propionyl-CoA/long-chain acyl-CoA carboxylase, biotin carboxylase, biotin carboxyl carrier protein: WQO_22460.
* 3-Hydroxypropionyl-CoA => Propenoyl-CoA. 3-Hydroxypropionyl-CoA <=> Propenoyl-CoA + H2O (R03045, EC 4.2.1.17). Catalysed by 3-hydroxyacyl-CoA dehydrogenase / enoyl-CoA hydratase / 3-hydroxybutyryl-CoA epimerase: WQO_30610.
* Crotonoyl-CoA <=> (S)-3-Hydroxybutanoyl-CoA. (S)-3-Hydroxybutanoyl-CoA <=> Crotonoyl-CoA + H2O (R03026, EC 4.2.1.17). Catalysed by 3-hydroxyacyl-CoA dehydrogenase / enoyl-CoA hydratase / 3-hydroxybutyryl-CoA epimerase: WQO_30610.
* (S)-3-Hydroxybutanoyl-CoA <=> Acetoacetyl-CoA. (S)-3-Hydroxybutanoyl-CoA + NAD+ <=> Acetoacetyl-CoA + NADH + H+ (R01975, EC 1.1.1.35). Catalysed by 3-hydroxyacyl-CoA dehydrogenase / enoyl-CoA hydratase / 3-hydroxybutyryl-CoA epimerase: WQO_30610.
* Acetoacetyl-CoA <=> Acetyl-CoA. 2 Acetyl-CoA <=> CoA + Acetoacetyl-CoA (R00238, EC 2.3.1.16, 2.3.1.9). Catalysed by acetyl-CoA C-acetyltransferase: WQO_01025, WQO_07865, WQO_09520, WQO_13275, WQO_14440, WQO_24815, WQO_28380, WQO_30605.
* (2S)-Ethylmalonyl-CoA <=> (2R)-Ethylmalonyl-CoA (R09979, EC 5.1.99.1). Catalysed by methylmalonyl-CoA/ethylmalonyl-CoA epimerase: WQO_24810.
* (2R)-Ethylmalonyl-CoA <=> (2S)-Methylsuccinyl-CoA (R09292, EC 5.4.99.63). Catalysed by ethylmalonyl-CoA mutase: WQO_29555.
* Hydrogen peroxide => Oxygen. 2 Hydrogen peroxide <=> Oxygen + 2 H2O (R00009, EC 1.11.1.6). Catalysed by catalase: WQO_23930, WQO_25685, WQO_28655.
* Glycine => L-Serine. 5,10-Methylenetetrahydrofolate + Glycine + H2O <=> Tetrahydrofolate + L-Serine (R00945, EC 2.1.2.1). Catalysed by glycine hydroxymethyltransferase: glyA (WQO_24495), WQO_24660, WQO_25265.
* (S)-Malate <=> Pyruvate. (S)-Malate + NAD+ <=> Pyruvate + CO2 + NADH + H+ (R00214, EC 1.1.1.38). Catalysed by malate dehydrogenase (oxaloacetate-decarboxylating): WQO_12630, WQO_24275.
* 5,10-Methylenetetrahydromethanopterin => 5-Methyl-5,6,7,8-tetrahydromethanopterin. 5,10-Methylenetetrahydromethanopterin + Reduced coenzyme F420 <=> 5-Methyl-5,6,7,8-tetrahydromethanopterin + Coenzyme F420 (R04464, EC 1.5.98.2). Catalysed by 5,10-methylenetetrahydromethanopterin reductase: WQO_00840.
* Acetate => Acetyl-CoA. ATP + Acetate + CoA <=> AMP + Diphosphate + Acetyl-CoA (R00235, EC 6.2.1.1). Catalysed by acetyl-CoA synthetase: WQO_00135, WQO_19255, WQO_28615.
* 10-Formyltetrahydrofolate => 5,10-Methenyltetrahydrofolate. 5,10-Methenyltetrahydrofolate + H2O <=> 10-Formyltetrahydrofolate + H+ (R01655, EC 3.5.4.9). Catalysed by methylenetetrahydrofolate dehydrogenase (NADP+) / methenyltetrahydrofolate cyclohydrolase: WQO_22005.
* 5,10-Methenyltetrahydrofolate => 5,10-Methylenetetrahydrofolate. 5,10-Methylenetetrahydrofolate + NADP+ <=> 5,10-Methenyltetrahydrofolate + NADPH (R01220, EC 1.5.1.5). Catalysed by methylenetetrahydrofolate dehydrogenase (NADP+) / methenyltetrahydrofolate cyclohydrolase: WQO_22005.
* 5,10-Methylenetetrahydrofolate => 5-Methyltetrahydrofolate. 5-Methyltetrahydrofolate + NAD+ <=> 5,10-Methylenetetrahydrofolate + NADH + H+ (R07168, EC 1.5.1.54). Catalysed by methylenetetrahydrofolate reductase (NADH): WQO_08320.
* Propanoyl-CoA => Propenoyl-CoA. Propanoyl-CoA + Oxygen <=> Propenoyl-CoA + Hydrogen peroxide (R12356, EC 1.3.3.6). Catalysed by acyl-CoA oxidase: WQO_01910, WQO_03000.
* 3-Oxopropanoate => Acetyl-CoA. 3-Oxopropanoate + CoA + NAD+ <=> Acetyl-CoA + CO2 + NADH + H+ (R00705, EC 1.2.1.18, 1.2.1.27). Catalysed by malonate-semialdehyde dehydrogenase (acetylating) / methylmalonate-semialdehyde dehydrogenase: WQO_11330, WQO_29240.
* 3-Oxopropanoate => Acetyl-CoA. 3-Oxopropanoate + CoA + NADP+ <=> Acetyl-CoA + CO2 + NADPH + H+ (R00706, EC 1.2.1.18). Catalysed by malonate-semialdehyde dehydrogenase (acetylating) / methylmalonate-semialdehyde dehydrogenase: WQO_11330, WQO_29240.
* O-Acetyl-L-serine + Hydrogen sulfide => L-Cysteine. O-Acetyl-L-serine + Hydrogen sulfide <=> L-Cysteine + Acetate (R00897, EC 2.5.1.47). Catalysed by cysteine synthase: WQO_02350.
* D-Ribose 5-phosphate <=> 5-Phospho-alpha-D-ribose 1-diphosphate. ATP + D-Ribose 5-phosphate <=> AMP + 5-Phospho-alpha-D-ribose 1-diphosphate (R01049, EC 2.7.6.1). Catalysed by ribose-phosphate pyrophosphokinase: WQO_13620.
* (Z)-But-2-ene-1,2,3-tricarboxylate <=> (2S,3R)-3-Hydroxybutane-1,2,3-tricarboxylate. (2S,3R)-3-Hydroxybutane-1,2,3-tricarboxylate <=> (Z)-But-2-ene-1,2,3-tricarboxylate + H2O (R04425, EC 4.2.1.99). Catalysed by aconitate hydratase A / 2-methylisocitrate dehydratase: acnA.
* Pyruvate => Acetyl-CoA. Pyruvate + CoA + NAD+ <=> Acetyl-CoA + CO2 + NADH + H+ (R00209, EC 1.2.1.104). Catalysed by pyruvate dehydrogenase E1 component subunit alpha: WQO_00140; pyruvate dehydrogenase E1 component subunit beta: WQO_00145; pyruvate dehydrogenase E1 component: WQO_08685, WQO_09695; dihydrolipoyl dehydrogenase: WQO_08670; pyruvate dehydrogenase E2 component (dihydrolipoyllysine-residue acetyltransferase): WQO_00150, WQO_08675.
* Butanoyl-CoA => Crotonoyl-CoA. Butanoyl-CoA + FAD <=> FADH2 + Crotonoyl-CoA (R01175, EC 1.3.3.6). Catalysed by acyl-CoA oxidase: WQO_01910, WQO_03000.
* Crotonoyl-CoA => Butanoyl-CoA. Butanoyl-CoA + NADP+ <=> Crotonoyl-CoA + NADPH + H+ (R09738, EC 1.3.1.86). Catalysed by crotonyl-CoA reductase: WQO_29560.
* (S)-3-Hydroxybutanoyl-CoA <=> Acetoacetyl-CoA. (S)-3-Hydroxybutanoyl-CoA + NADP+ <=> Acetoacetyl-CoA + NADPH + H+ (R01976, EC 1.1.1.157). Catalysed by 3-hydroxybutyryl-CoA dehydrogenase: WQO_01385, WQO_05715, WQO_24745, WQO_28360, WQO_29575.
* 2-Oxoglutarate => Succinyl-CoA. 2-Oxoglutarate + CoA + NAD+ <=> Succinyl-CoA + CO2 + NADH + H+ (R08549, EC 1.2.1.105). Catalysed by dihydrolipoyl dehydrogenase: WQO_08670; multifunctional 2-oxoglutarate metabolism enzyme: kgd.
* alpha-D-Glucose 6-phosphate <=> beta-D-Fructose 6-phosphate (R02740, EC 5.3.1.9). Catalysed by glucose-6-phosphate isomerase: WQO_07450.
* L-Serine => Ammonia + Pyruvate. L-Serine <=> Pyruvate + Ammonia (R00220, EC 4.3.1.17, 4.3.1.19). Catalysed by L-serine dehydratase: WQO_25260; threonine dehydratase: WQO_22630.
* Formate => CO2. Formate + NAD+ <=> H+ + CO2 + NADH (R00519, EC 1.17.1.9). Catalysed by formate dehydrogenase major subunit: WQO_00165.
* D-Gluconic acid => 6-Phospho-D-gluconate. ATP + D-Gluconic acid <=> ADP + 6-Phospho-D-gluconate (R01737, EC 2.7.1.12). Catalysed by gluconokinase: WQO_06180.
* Formaldehyde => Formate. Formaldehyde + NAD+ + H2O <=> Formate + NADH + H+ (R00604, EC 1.2.1.46). Catalysed by glutathione-independent formaldehyde dehydrogenase: WQO_32825.
* Formaldehyde => Formate. S-(Hydroxymethyl)glutathione + NAD+ <=> S-Formylglutathione + NADH + H+ (R06983, EC 1.1.1.284). Catalysed by S-(hydroxymethyl)glutathione dehydrogenase / alcohol dehydrogenase: WQO_06325, WQO_09305.

[Modules complete in this genome]
* Serine biosynthesis, glycerate-3P => serine (M00020)
* Citrate cycle, first carbon oxidation, oxaloacetate => 2-oxoglutarate (M00010)
* Citrate cycle, second carbon oxidation, 2-oxoglutarate => oxaloacetate (M00011)
* Glyoxylate cycle (M00012)
* Glycolysis, core module involving three-carbon compounds (M00002)
* Pentose phosphate pathway (Pentose phosphate cycle) (M00004)
* PRPP biosynthesis, ribose-5P => PRPP (M00005)
* Pentose phosphate pathway, oxidative phase, glucose-6P => ribulose-5P (M00006)
* Glycolysis (Embden-Meyerhof pathway), glucose => pyruvate (M00001)
* Pentose phosphate pathway, non-oxidative phase, fructose-6P => ribose-5P (M00007)
* Citrate cycle (TCA cycle, Krebs cycle) (M00009)
* Propanoyl-CoA metabolism, propanoyl-CoA => succinyl-CoA (M00741)
* Glycine cleavage system (M00621)
* Phosphate acetyltransferase-acetate kinase pathway, acetyl-CoA => acetate (M00579)
* CAM (Crassulacean acid metabolism), dark (M00168)
* Pyruvate oxidation, pyruvate => acetyl-CoA (M00307)
